phaeogem Thalassiosira pseudonana: glyphosate degradation III
Organism: Thalassiosira pseudonana
3 reactions and 10 genes.

reaction | equation | compartment | EC | gene rule | PMID
probable adenine phosphoribosyltransferase | adenine + 5-phospho-α-D-ribose 1-diphosphate → AMP + diphosphate | cytosol | - | (THAPS_18954) or (THAPSDRAFT_269004) | -
inorganic pyrophosphatase | H2O + diphosphate → H+ + 2 phosphate | cytosol | - | (THAPSDRAFT_269348) or (THAPSDRAFT_5188) or (THAPSDRAFT_39520) or (THAPSDRAFT_24568 and THAPSDRAFT_22150) or (THAPSDRAFT_25097) or (THAPSDRAFT_32586) | -
phosphoribosyl 1,2-cyclic phosphodiesterase | 5-phospho-α-D-ribose 1,2-cyclic phosphate + H2O → H+ + α-D-ribose 1,5-bisphosphate | cytosol | - | THAPSDRAFT_20601 | -

Genes: THAPS_18954, THAPSDRAFT_269004, THAPSDRAFT_269348, THAPSDRAFT_5188, THAPSDRAFT_39520, THAPSDRAFT_24568, THAPSDRAFT_22150, THAPSDRAFT_25097, THAPSDRAFT_32586, THAPSDRAFT_20601